Lysine biosynthesis in an organism or community that the file does not name
Subsystem of LUCA_v0.0 (jnsturgis/LUCA_model), a genome-scale metabolic model of an organism or community that the file does not name. It holds 29 reactions.
The model file names no subsystems; reactions are grouped by the subsystem or pathway that their identifiers have in BiGG, VMH, KEGG or MetaCyc, so a group may be only a fragment of its pathway.

1. KEGG R10147 (R10147)
   L-Aspartate 4-semialdehyde + Pyruvate => (2S,4S)-4-Hydroxy-2,3,4,5-tetrahydrodipicolinate + H2O  (compartment i)

2. KEGG R04198 (R04198)
   (2S,4S)-4-Hydroxy-2,3,4,5-tetrahydrodipicolinate + NADH + H+ => 2,3,4,5-Tetrahydrodipicolinate + NAD+ + H2O  (compartment i)

3. KEGG R04364 (R04364)
   2,3,4,5-Tetrahydrodipicolinate + Acetyl-CoA + H2O => N-Acetyl-L-2-amino-6-oxopimelate + CoA  (compartment i)

4. KEGG R04467 (R04467)
   N-Acetyl-L-2-amino-6-oxopimelate + L-Glutamate => N6-Acetyl-LL-2,6-diaminoheptanedioate + 2-Oxoglutarate  (compartment i)

5. KEGG R00271 (R00271)
   Acetyl-CoA + H2O + 2-Oxoglutarate => (R)-2-Hydroxybutane-1,2,4-tricarboxylate + CoA  (compartment i)

6. KEGG R03444 (R03444)
   (R)-2-Hydroxybutane-1,2,4-tricarboxylate => (Z)-But-1-ene-1,2,4-tricarboxylate + H2O  (compartment i)

7. KEGG R04371 (R04371)
   (Z)-But-1-ene-1,2,4-tricarboxylate + H2O => Homoisocitrate  (compartment i)

8. KEGG R01934 (R01934)
   Homoisocitrate + NAD+ => 2-Oxoadipate + CO2 + NADH + H+  (compartment i)

9. KEGG R01939 (R01939)
   2-Oxoadipate + L-Glutamate => L-2-Aminoadipate + 2-Oxoglutarate  (compartment i)

10. KEGG R09775 (R09775)
   L-2-Aminoadipate + alpha-Aminoadipate carrier protein LysW + ATP => LysW-gamma-L-alpha-aminoadipate + ADP + Orthophosphate  (compartment i)

11. KEGG R09776 (R09776)
   LysW-gamma-L-alpha-aminoadipate + ATP => LysW-gamma-L-alpha-aminoadipyl 6-phosphate + ADP  (compartment i)

12. KEGG R09777 (R09777)
   LysW-gamma-L-alpha-aminoadipyl 6-phosphate + NADPH + H+ => LysW-gamma-L-alpha-aminoadipate 6-semialdehyde + NADP+ + Orthophosphate  (compartment i)

13. KEGG R09778 (R09778)
   LysW-gamma-L-alpha-aminoadipate 6-semialdehyde + L-Glutamate => LysW-gamma-L-lysine + 2-Oxoglutarate  (compartment i)

14. KEGG R09779 (R09779)
   LysW-gamma-L-lysine + H2O => L-Lysine + alpha-Aminoadipate carrier protein LysW  (compartment i)

15. KEGG R03098 (R03098)
   L-2-Aminoadipate + ATP => L-2-Aminoadipate adenylate + Diphosphate  (compartment i)

16. KEGG R04863 (R04863)
   L-2-Aminoadipate adenylate + Holo-Lys2 => alpha-Aminoadipoyl-S-acyl enzyme + AMP  (compartment i)

17. KEGG R04390 (R04390)
   alpha-Aminoadipoyl-S-acyl enzyme + NADPH + H+ => L-2-Aminoadipate 6-semialdehyde + Holo-Lys2 + NADP+  (compartment i)

18. KEGG R02315 (R02315)
   L-Glutamate + L-2-Aminoadipate 6-semialdehyde + NADPH + H+ => N6-(L-1,3-Dicarboxypropyl)-L-lysine + NADP+ + H2O  (compartment i)

19. KEGG R00715 (R00715)
   N6-(L-1,3-Dicarboxypropyl)-L-lysine + NAD+ + H2O => L-Lysine + 2-Oxoglutarate + NADH + H+  (compartment i)

20. KEGG R02733 (R02733)
   N6-Acetyl-LL-2,6-diaminoheptanedioate + H2O => Acetate + LL-2,6-Diaminoheptanedioate  (compartment i)

21. KEGG R02735 (R02735)
   LL-2,6-Diaminoheptanedioate => meso-2,6-Diaminoheptanedioate  (compartment i)

22. KEGG R00451 (R00451)
   meso-2,6-Diaminoheptanedioate => L-Lysine + CO2  (compartment i)

23. KEGG R04365 (R04365)
   Succinyl-CoA + 2,3,4,5-Tetrahydrodipicolinate + H2O => CoA + N-Succinyl-2-L-amino-6-oxoheptanedioate  (compartment i)

24. KEGG R04475 (R04475)
   N-Succinyl-2-L-amino-6-oxoheptanedioate + L-Glutamate => N-Succinyl-LL-2,6-diaminoheptanedioate + 2-Oxoglutarate  (compartment i)

25. KEGG R02734 (R02734)
   N-Succinyl-LL-2,6-diaminoheptanedioate + H2O => Succinate + LL-2,6-Diaminoheptanedioate  (compartment i)

26. KEGG R04336 (R04336)
   2,3,4,5-Tetrahydrodipicolinate + H2O => L-2-Amino-6-oxoheptanedioate  (compartment i)

27. KEGG R02755 (R02755)
   L-2-Amino-6-oxoheptanedioate + Ammonia + NADPH + H+ => meso-2,6-Diaminoheptanedioate + NADP+ + H2O  (compartment i)

28. KEGG R07613 (R07613)
   2,3,4,5-Tetrahydrodipicolinate + L-Glutamate + H2O => LL-2,6-Diaminoheptanedioate + 2-Oxoglutarate  (compartment i)

29. KEGG R04199 (R04199)
   (2S,4S)-4-Hydroxy-2,3,4,5-tetrahydrodipicolinate + NADPH + H+ => 2,3,4,5-Tetrahydrodipicolinate + NADP+ + H2O  (compartment i)